One subsystem of Path2Models BMID000000142017, a genome-scale metabolic model of Clostridium kluyveri (strain ATCC 8527 / DSM 555 / NCIMB 10680): 2 reactions and 2 genes.
The model assigns no subsystems; reactions are grouped by the KEGG pathway of their KEGG reaction, so a group may be only a fragment of its pathway. Arrows are two-way because the pipeline did not curate directions.

1. phenylacetonitrile aminohydrolase, EC 3.5.5.1
   2 H2O + phenylacetonitrile <-> NH4(+) + phenylacetate  (intracellular)
   Genes: CKL_2025

2. R05551, EC 3.5.1.4, 3.5.1.49
   H2O + acrylamide <-> acrylate + NH4(+)  (intracellular)
   Genes: MetaCyc_GJF1_2617_MONOMER

Genes: CKL_2025, MetaCyc_GJF1_2617_MONOMER

Subsystem: Styrene degradation